AGORA2 Clostridium colicanis DSM 13634: Nucleotide interconversion
Organism: Clostridium colicanis DSM 13634
41 reactions and 24 genes.

- AMP + ATP <=> 2 ADP in the cytosol. Adenylate Kinase (EC 2.7.4.3), encoded by CLCOL_RS07675.
- AMP + triphosphate(5-) <=> ADP + Diphosphate in the cytosol. adenylate kinase (Inorganic triphosphate) (EC 2.7.4.3), encoded by CLCOL_RS07675.
- ATP => 3,5-cyclic AMP(1-) + Diphosphate in the cytosol. Adenylate Cyclase (EC 4.6.1.1), encoded by (CLCOL_RS06085 or CLCOL_RS10040) or (CLCOL_RS10040 or CLCOL_RS06085).
- ADPribose + H2O => AMP + 2 H+ + alpha-D-Ribose 5-phosphate in the cytosol. ADPribose Diphosphatase (EC 3.6.1.13), encoded by CLCOL_RS03700.
- L-aspartate + GTP + IMP => N6-(1,2-Dicarboxyethyl)-AMP + GDP + 2 H+ + phosphate in the cytosol. Adenylosuccinate Synthase (EC 6.3.4.4), encoded by CLCOL_RS11550.
- H2O + adenosine 3,5-bismonophosphate(4-) => AMP + phosphate in the cytosol. 3, 5-Bisphosphate Nucleotidase (EC 3.1.3.7, 3.1.3.97), no gene assigned.
- ATP + Cytidine => ADP + CMP + H+ in the cytosol. ATPcytidine 5-Phosphotransferase (EC 2.7.1.213, 2.7.1.48), encoded by CLCOL_RS02965 or CLCOL_RS06060.
- Cytidine + GTP => CMP + GDP + H+ in the cytosol. cytidine kinase (GTP) (EC 2.7.1.213, 2.7.1.48), encoded by CLCOL_RS02965 or CLCOL_RS06060.
- Cytidine + ITP(3-) => CMP + H+ + IDP(3-) in the cytosol. ITPcytidine 5-phosphotransferase (EC 2.7.4.14), encoded by CLCOL_RS02395.
- ATP + CMP <=> ADP + CDP in the cytosol. Cytidylate Kinase (CMP) (EC 2.7.4.14, 2.7.4.25), encoded by CLCOL_RS02395.
- ATP + dCMP <=> ADP + dCDP in the cytosol. Cytidylate Kinase (dCMP) (EC 2.7.4.13, 2.7.4.14, 2.7.4.25), encoded by CLCOL_RS02395.
- ATP + dGMP <=> ADP + dGDP in the cytosol. Deoxyguanylate Kinase (dGMP:ATP) (EC 2.7.4.12, 2.7.4.13, 2.7.4.8), encoded by CLCOL_RS02850.
- ATP + Deoxyuridine => ADP + dUMP + H+ in the cytosol. Deoxyuridine Kinase (ATP:Deoxyuridine) (EC 2.7.1.145, 2.7.1.21), encoded by CLCOL_RS05635.
- dUMP + 5,10-Methylenetetrahydrofolate => 7,8-Dihydrofolate + dTMP in the cytosol. Thymidylate Synthase (EC 2.1.1.45), no gene assigned.
- ATP + dTMP => ADP + dTDP in the cytosol. DTMP Kinase (EC 2.7.4.12, 2.7.4.13, 2.7.4.9), encoded by CLCOL_RS04525.
- ATP + dTDP <=> ADP + dTTP in the cytosol. Nucleoside-Diphosphate Kinase (ATP:dTDP) (EC 2.7.4.6), no gene assigned.
- Deoxyuridine + phosphate <=> 2-Deoxy-D-ribose 1-phosphate + uracil in the cytosol. Deoxyuridine Phosphorylase (EC 2.4.2.1, 2.4.2.2, 2.4.2.3, 2.4.2.4), encoded by (CLCOL_RS10770 or CLCOL_RS03160) or CLCOL_RS10775.
- H2O + IMP + NAD+ => H+ + NADH + Xanthosine 5-phosphate in the cytosol. IMP Dehydrogenase (EC 1.1.1.205), encoded by CLCOL_RS05185.
- ATP + L-glutamine + H2O + Xanthosine 5-phosphate => AMP + L-glutamate + GMP + 2 H+ + Diphosphate in the cytosol. GMP Synthase (EC 6.3.5.2), no gene assigned.
- ATP + GMP <=> ADP + GDP in the cytosol. Guanylate Kinase (GMP:ATP) (EC 2.7.4.8), encoded by CLCOL_RS02850.
- dATP + GMP <=> dADP + GDP in the cytosol. guanylate kinase (GMPdATP) (EC 2.7.4.8), encoded by CLCOL_RS02850.
- ATP + dAMP(2-) <=> ADP + dADP in the cytosol. ATP:AMP Phosphotransferase Ec:2.7.4.11, encoded by CLCOL_RS07675.
- GMP + H2O => Guanosine + phosphate in the cytosol. 5-Nucleotidase (GMP) (EC 3.1.3.5), encoded by CLCOL_RS04710.
- H2O + Xanthosine 5-phosphate => phosphate + xanthosine in the cytosol. 5-Nucleotidase (XMP) (EC 3.1.3.5), encoded by CLCOL_RS04710.
- phosphate + xanthosine <=> alpha-D-Ribose 1-phosphate + Xanthine in the cytosol. Purine-Nucleoside Phosphorylase (Xanthosine) (EC 2.4.2.-, 2.4.2.1), encoded by CLCOL_RS03160 or CLCOL_RS10770.
- Adenosine + phosphate <=> Adenine + alpha-D-Ribose 1-phosphate in the cytosol. Purine-Nucleoside Phosphorylase (Adenosine) (EC 2.4.2.1), encoded by CLCOL_RS03160 or CLCOL_RS10770.
- Adenine + H2O + H+ => Hypoxanthine + Ammonium in the cytosol. adenine deaminase (EC 3.5.4.2), encoded by CLCOL_RS06630.
- H2O + Hypoxanthine + NAD+ => H+ + NADH + Xanthine in the cytosol. hypoxanthine dehydrogenase (EC 1.17.1.4), encoded by CLCOL_RS06680 or (CLCOL_RS06660 or CLCOL_RS06690) or (CLCOL_RS06685 or CLCOL_RS06665).
- ATP + GDP <=> ADP + GTP in the cytosol. Nucleoside-Diphosphate Kinase (ATP:GDP) (EC 2.7.4.6), no gene assigned.
- ATP + UDP <=> ADP + UTP in the cytosol. Nucleoside-Diphosphate Kinase (ATP:UDP) (EC 2.7.4.6), no gene assigned.
- ATP + Ammonium + UTP => ADP + CTP + 2 H+ + phosphate in the cytosol. CTP Synthase (NH3) (EC 6.3.4.2), encoded by CLCOL_RS05660.
- CTP + Reduced thioredoxin => dCTP + H2O + Oxidized thioredoxin in the cytosol. ribonucleoside-triphosphate reductase (CTP) (EC 1.17.4.2), encoded by CLCOL_RS07360.
- Cytidine + UTP => CMP + H+ + UDP in the cytosol. UTPcytidine 5-phosphotransferase (EC 2.7.1.48), encoded by CLCOL_RS02965 or CLCOL_RS06060.
- Reduced thioredoxin + UTP => dUTP + H2O + Oxidized thioredoxin in the cytosol. ribonucleoside-triphosphate reductase (UTP) (EC 1.17.4.2), encoded by CLCOL_RS07360.
- dAMP(2-) + H2O => 2-deoxyadenosine + phosphate in the cytosol. 5-Nucleotidase (dAMP) (EC 3.1.3.5, 3.1.3.89), encoded by CLCOL_RS04710.
- AMP + H2O => Adenosine + phosphate in the cytosol. 5-Nucleotidase (AMP) (EC 3.1.3.5), encoded by CLCOL_RS04710.
- dGMP + H2O => Deoxyguanosine + phosphate in the cytosol. 5-Nucleotidase (dGMP) (EC 3.1.3.5, 3.1.3.89), encoded by CLCOL_RS04710.
- ATP + Reduced thioredoxin => dATP + H2O + Oxidized thioredoxin in the cytosol. ribonucleoside-triphosphate reductase (ATP) (EC 1.17.4.2), encoded by CLCOL_RS07360.
- GTP + Reduced thioredoxin => dGTP + H2O + Oxidized thioredoxin in the cytosol. ribonucleoside-triphosphate reductase (GTP) (EC 1.17.4.2), encoded by CLCOL_RS07360.
- ATP + Thymidine => ADP + dTMP + H+ in the cytosol. Thymidine Kinase (ATP:Thymidine) (EC 2.7.1.145, 2.7.1.21), encoded by CLCOL_RS05635.
- ATP + UMP <=> ADP + UDP in the cytosol. UMP Kinase (EC 2.7.4.14, 2.7.4.22, 2.7.4.4), no gene assigned.

Genes: CLCOL_RS06630, CLCOL_RS07675, CLCOL_RS06085, CLCOL_RS10040, CLCOL_RS03700, CLCOL_RS11550, CLCOL_RS05660, CLCOL_RS02965, CLCOL_RS06060, CLCOL_RS02395, CLCOL_RS02850, CLCOL_RS04525, CLCOL_RS05635, CLCOL_RS10770, CLCOL_RS03160, CLCOL_RS10775, CLCOL_RS06680, CLCOL_RS06660, CLCOL_RS06690, CLCOL_RS06685, CLCOL_RS06665, CLCOL_RS05185, CLCOL_RS04710, CLCOL_RS07360